One subsystem of MegaModel for ASV00895 from 2 GCFs (ModelSEED/ProjectNotebooks), a genome-scale metabolic model of an organism or community that the file does not name: 50 reactions and 87 genes.
The model file names no subsystems; reactions are grouped by the subsystem or pathway that their identifiers have in BiGG, VMH, KEGG or MetaCyc, so a group may be only a fragment of its pathway.

1. N-Acetyl-D-glucosamine transport via PEP:Pyr PTS, EC 2.7.1.69
   N-acetyl-D-glucosamine [extracellular space] + Phosphoenolpyruvate [cytosol] → N-acetyl-D-glucosamine 6-phosphate(2-) [cytosol] + Pyruvate [cytosol]
   Genes: Curtobacterium_flaccumfaciens_MEB126__.RAST.CDS.757 and Curtobacterium_flaccumfaciens_MEB126__.RAST.CDS.300 and Curtobacterium_flaccumfaciens_MEB126__.RAST.CDS.759 and Curtobacterium_flaccumfaciens_MEB126__.RAST.CDS.300
   MetaNetX MNXR81468

2. arbutin transport via PEP:Pyr PTS
   Arbutin [extracellular space] + Phosphoenolpyruvate [cytosol] → Arbutin 6-phosphate [cytosol] + Pyruvate [cytosol]
   Genes: Curtobacterium_flaccumfaciens_MEB126__.RAST.CDS.759 and unknown gene and Curtobacterium_flaccumfaciens_MEB126__.RAST.CDS.757 and unknown genes
   MetaNetX MNXR27756

3. L-arabinose transport via ABC system, EC 3.6.3.17
   L-arabinose [extracellular space] + ATP [cytosol] + H2O [cytosol] → ADP [cytosol] + L-arabinose [cytosol] + H+ [cytosol] + phosphate [cytosol]
   Genes: ((Curtobacterium_flaccumfaciens_MEB126__.RAST.CDS.2515 or Curtobacterium_flaccumfaciens_MEB126__.RAST.CDS.214) and Curtobacterium_flaccumfaciens_MEB126__.RAST.CDS.2517 and (Curtobacterium_flaccumfaciens_MEB126__.RAST.CDS.2516 or Curtobacterium_flaccumfaciens_MEB126__.RAST.CDS.3364 or Curtobacterium_flaccumfaciens_MEB126__.RAST.CDS.213)) or Curtobacterium_flaccumfaciens_MEB126__.RAST.CDS.2536 or Curtobacterium_flaccumfaciens_MEB126__.RAST.CDS.2428 or Curtobacterium_flaccumfaciens_MEB126__.RAST.CDS.2429 or Curtobacterium_flaccumfaciens_MEB126__.RAST.CDS.563 or Curtobacterium_flaccumfaciens_MEB126__.RAST.CDS.564 or Curtobacterium_flaccumfaciens_MEB126__.RAST.CDS.2430
   MetaNetX MNXR774

4. Arsenate transport via permease
   arsenate [extracellular space] ⇌ arsenate [cytosol]
   Genes: Curtobacterium_flaccumfaciens_MEB126__.RAST.CDS.643
   MetaNetX MNXR66725

5. cadmium transport out via ABC system, EC 3.6.3.3, 3.6.3.46
   Cadmium [cytosol] + ATP [cytosol] + H2O [cytosol] → Cadmium [extracellular space] + ADP [cytosol] + H+ [cytosol] + phosphate [cytosol]
   Genes: Curtobacterium_flaccumfaciens_MEB126__.RAST.CDS.2227 or Curtobacterium_flaccumfaciens_MEB126__.RAST.CDS.1924 or Curtobacterium_flaccumfaciens_MEB126__.RAST.CDS.876
   MetaNetX MNXR19981

6. cobalt transport in/out via permease (no H+)
   Co2+ [cytosol] ⇌ Co2+ [extracellular space]
   Genes: Curtobacterium_flaccumfaciens_MEB126__.RAST.CDS.642 or Curtobacterium_flaccumfaciens_MEB126__.RAST.CDS.15 or Curtobacterium_flaccumfaciens_MEB126__.RAST.CDS.561 or Curtobacterium_flaccumfaciens_MEB126__.RAST.CDS.162
   MetaNetX MNXR82021

7. iron (III) transport via ABC system, EC 3.6.3.30
   ATP [cytosol] + Fe3+ [extracellular space] + H2O [cytosol] → Fe3+ [cytosol] + ADP [cytosol] + H+ [cytosol] + phosphate [cytosol]
   MetaNetX MNXR2227

8. Folate Transport via Proton Symport
   Folate [extracellular space] + H+ [extracellular space] ⇌ Folate [cytosol] + H+ [cytosol]
   MetaNetX MNXR99612

9. D-fructose transport via PEP:Pyr PTS
   D-Fructose [extracellular space] + Phosphoenolpyruvate [cytosol] → D-Fructose 1-phosphate [cytosol] + Pyruvate [cytosol]
   Genes: Curtobacterium_flaccumfaciens_MEB126__.RAST.CDS.597 and Curtobacterium_flaccumfaciens_MEB126__.RAST.CDS.759 and Curtobacterium_flaccumfaciens_MEB126__.RAST.CDS.757 and Curtobacterium_flaccumfaciens_MEB126__.RAST.CDS.597 and Curtobacterium_flaccumfaciens_MEB126__.RAST.CDS.597
   MetaNetX MNXR82881

10. Galactitol transport via PEP:Pyr PTS
   galactitol [extracellular space] + Phosphoenolpyruvate [cytosol] → Galactitol 1-phosphate [cytosol] + Pyruvate [cytosol]
   Genes: unknown genes and Curtobacterium_flaccumfaciens_MEB126__.RAST.CDS.759 and unknown gene and Curtobacterium_flaccumfaciens_MEB126__.RAST.CDS.757
   MetaNetX MNXR2532

11. D-glucosamine transport via PEP:Pyr PTS
   D-Glucosamine [extracellular space] + Phosphoenolpyruvate [cytosol] → D-Glucosamine 6-phosphate [cytosol] + Pyruvate [cytosol]
   Genes: Curtobacterium_flaccumfaciens_MEB126__.RAST.CDS.757 and Curtobacterium_flaccumfaciens_MEB126__.RAST.CDS.759
   MetaNetX MNXR2545

12. D-glucose transport via ABC system, EC 3.6.3.17
   ATP [cytosol] + D-glucose [extracellular space] + H2O [cytosol] → ADP [cytosol] + D-glucose [cytosol] + H+ [cytosol] + phosphate [cytosol]
   Genes: Curtobacterium_flaccumfaciens_MEB126__.RAST.CDS.2517 and (Curtobacterium_flaccumfaciens_MEB126__.RAST.CDS.3364 or Curtobacterium_flaccumfaciens_MEB126__.RAST.CDS.213 or Curtobacterium_flaccumfaciens_MEB126__.RAST.CDS.2516) and (Curtobacterium_flaccumfaciens_MEB126__.RAST.CDS.214 or Curtobacterium_flaccumfaciens_MEB126__.RAST.CDS.2515)
   MetaNetX MNXR93922

13. D-glucose transport via PEP:Pyr PTS
   D-glucose [extracellular space] + Phosphoenolpyruvate [cytosol] → D-Glucose 6-phosphate [cytosol] + Pyruvate [cytosol]
   Genes: unknown gene and Curtobacterium_flaccumfaciens_MEB126__.RAST.CDS.759 and unknown gene and Curtobacterium_flaccumfaciens_MEB126__.RAST.CDS.757 and unknown gene
   MetaNetX MNXR93928

14. Glycine betaine transport via ABC system
   ATP [cytosol] + glycine betaine [extracellular space] + H2O [cytosol] → glycine betaine [cytosol] + ADP [cytosol] + H+ [cytosol] + phosphate [cytosol]
   Genes: Curtobacterium_flaccumfaciens_MEB126__.RAST.CDS.2264 or Curtobacterium_flaccumfaciens_MEB126__.RAST.CDS.2923 or Curtobacterium_flaccumfaciens_MEB126__.RAST.CDS.2261 or Curtobacterium_flaccumfaciens_MEB126__.RAST.CDS.2262
   MetaNetX MNXR2744

15. sn-Glycerol 3-phosphate transport via ABC system, EC 3.6.3.20
   ATP [cytosol] + Glycerol 3-phosphate [extracellular space] + H2O [cytosol] → ADP [cytosol] + Glycerol 3-phosphate [cytosol] + H+ [cytosol] + phosphate [cytosol]
   Genes: Curtobacterium_flaccumfaciens_MEB126__.RAST.CDS.1160 or Curtobacterium_flaccumfaciens_MEB126__.RAST.CDS.3072
   MetaNetX MNXR2750

16. Gly-Cys ABC transporter
   ATP [cytosol] + Gly-Cys [extracellular space] + H2O [cytosol] → ADP [cytosol] + Gly-Cys [cytosol] + H+ [cytosol] + phosphate [cytosol]
   Genes: Curtobacterium_flaccumfaciens_MEB126__.RAST.CDS.1213 or Curtobacterium_flaccumfaciens_MEB126__.RAST.CDS.1271 or Curtobacterium_flaccumfaciens_MEB126__.RAST.CDS.1772 or Curtobacterium_flaccumfaciens_MEB126__.RAST.CDS.864 or Curtobacterium_flaccumfaciens_MEB126__.RAST.CDS.1212 or Curtobacterium_flaccumfaciens_MEB126__.RAST.CDS.1273 or Curtobacterium_flaccumfaciens_MEB126__.RAST.CDS.3261 or Curtobacterium_flaccumfaciens_MEB126__.RAST.CDS.2412 or Curtobacterium_flaccumfaciens_MEB126__.RAST.CDS.1218 or Curtobacterium_flaccumfaciens_MEB126__.RAST.CDS.1275 or Curtobacterium_flaccumfaciens_MEB126__.RAST.CDS.447 or Curtobacterium_flaccumfaciens_MEB126__.RAST.CDS.3045 or Curtobacterium_flaccumfaciens_MEB126__.RAST.CDS.486 or Curtobacterium_flaccumfaciens_MEB126__.RAST.CDS.532 or Curtobacterium_flaccumfaciens_MEB126__.RAST.CDS.1210
   MetaNetX MNXR29608

17. Glycyl-L-tyrosine transport via ABC system
   ATP [cytosol] + Glycyl-L-tyrosine [extracellular space] + H2O [cytosol] → ADP [cytosol] + Glycyl-L-tyrosine [cytosol] + H+ [cytosol] + phosphate [cytosol]
   Genes: Curtobacterium_flaccumfaciens_MEB126__.RAST.CDS.1213 or Curtobacterium_flaccumfaciens_MEB126__.RAST.CDS.1271 or Curtobacterium_flaccumfaciens_MEB126__.RAST.CDS.1273 or Curtobacterium_flaccumfaciens_MEB126__.RAST.CDS.3261 or Curtobacterium_flaccumfaciens_MEB126__.RAST.CDS.1772 or Curtobacterium_flaccumfaciens_MEB126__.RAST.CDS.864 or Curtobacterium_flaccumfaciens_MEB126__.RAST.CDS.1212 or Curtobacterium_flaccumfaciens_MEB126__.RAST.CDS.2412 or Curtobacterium_flaccumfaciens_MEB126__.RAST.CDS.1275 or Curtobacterium_flaccumfaciens_MEB126__.RAST.CDS.1218 or Curtobacterium_flaccumfaciens_MEB126__.RAST.CDS.532 or Curtobacterium_flaccumfaciens_MEB126__.RAST.CDS.1210 or Curtobacterium_flaccumfaciens_MEB126__.RAST.CDS.447 or Curtobacterium_flaccumfaciens_MEB126__.RAST.CDS.3045 or Curtobacterium_flaccumfaciens_MEB126__.RAST.CDS.486
   MetaNetX MNXR29611

18. Heme transport via ABC system, EC 3.6.3.41
   ATP [cytosol] + H2O [cytosol] + Protoheme [extracellular space] → ADP [cytosol] + H+ [cytosol] + Protoheme [cytosol] + phosphate [cytosol]
   MetaNetX MNXR76153

19. L-isoleucine transport via ABC system
   ATP [cytosol] + H2O [cytosol] + L-isoleucine [extracellular space] → ADP [cytosol] + H+ [cytosol] + L-isoleucine [cytosol] + phosphate [cytosol]
   Genes: Curtobacterium_flaccumfaciens_MEB126__.RAST.CDS.1596 or Curtobacterium_flaccumfaciens_MEB126__.RAST.CDS.1589 or Curtobacterium_flaccumfaciens_MEB126__.RAST.CDS.1594 or Curtobacterium_flaccumfaciens_MEB126__.RAST.CDS.1595 or Curtobacterium_flaccumfaciens_MEB126__.RAST.CDS.1593
   MetaNetX MNXR3094

20. L-leucine transport via ABC system
   ATP [cytosol] + H2O [cytosol] + L-leucine [extracellular space] → ADP [cytosol] + H+ [cytosol] + L-leucine [cytosol] + phosphate [cytosol]
   Genes: Curtobacterium_flaccumfaciens_MEB126__.RAST.CDS.1596 or Curtobacterium_flaccumfaciens_MEB126__.RAST.CDS.1589 or Curtobacterium_flaccumfaciens_MEB126__.RAST.CDS.1594 or Curtobacterium_flaccumfaciens_MEB126__.RAST.CDS.1595 or Curtobacterium_flaccumfaciens_MEB126__.RAST.CDS.1593
   MetaNetX MNXR3222

21. L-lysine transport out via proton antiport reversible
   L-lysine [cytosol] + H+ [extracellular space] ⇌ H+ [cytosol] + L-lysine [extracellular space]
   Genes: Curtobacterium_flaccumfaciens_MEB126__.RAST.CDS.2845
   MetaNetX MNXR3355

22. maltohexaose transport via ABC system
   ATP [cytosol] + H2O [cytosol] + Maltohexaose [extracellular space] → Maltohexaose [cytosol] + ADP [cytosol] + H+ [cytosol] + phosphate [cytosol]
   Genes: Curtobacterium_flaccumfaciens_MEB126__.RAST.CDS.3370 or Curtobacterium_flaccumfaciens_MEB126__.RAST.CDS.1505 or Curtobacterium_flaccumfaciens_MEB126__.RAST.CDS.1504 or Curtobacterium_flaccumfaciens_MEB126__.RAST.CDS.3116 or Curtobacterium_flaccumfaciens_MEB126__.RAST.CDS.2480 or Curtobacterium_flaccumfaciens_MEB126__.RAST.CDS.3330 or Curtobacterium_flaccumfaciens_MEB126__.RAST.CDS.3369 or Curtobacterium_flaccumfaciens_MEB126__.RAST.CDS.3371 or Curtobacterium_flaccumfaciens_MEB126__.RAST.CDS.1506 or Curtobacterium_flaccumfaciens_MEB126__.RAST.CDS.3365
   MetaNetX MNXR55687

23. Maltotriose transport via ABC system, EC 3.6.3
   ATP [cytosol] + H2O [cytosol] + maltotriose [extracellular space] → maltotriose [cytosol] + ADP [cytosol] + H+ [cytosol] + phosphate [cytosol]
   Genes: (Curtobacterium_flaccumfaciens_MEB126__.RAST.CDS.3371 or Curtobacterium_flaccumfaciens_MEB126__.RAST.CDS.3365 or Curtobacterium_flaccumfaciens_MEB126__.RAST.CDS.1506) and (Curtobacterium_flaccumfaciens_MEB126__.RAST.CDS.3116 or Curtobacterium_flaccumfaciens_MEB126__.RAST.CDS.2480 or Curtobacterium_flaccumfaciens_MEB126__.RAST.CDS.3330 or Curtobacterium_flaccumfaciens_MEB126__.RAST.CDS.1504 or Curtobacterium_flaccumfaciens_MEB126__.RAST.CDS.3369) and unknown gene and (Curtobacterium_flaccumfaciens_MEB126__.RAST.CDS.1505 or Curtobacterium_flaccumfaciens_MEB126__.RAST.CDS.3370)
   MetaNetX MNXR55689

24. maltose transport via ABC system, EC 3.6.3.19
   ATP [cytosol] + H2O [cytosol] + Maltose [extracellular space] → ADP [cytosol] + H+ [cytosol] + Maltose [cytosol] + phosphate [cytosol]
   Genes: ((Curtobacterium_flaccumfaciens_MEB126__.RAST.CDS.214 or Curtobacterium_flaccumfaciens_MEB126__.RAST.CDS.2515) and (Curtobacterium_flaccumfaciens_MEB126__.RAST.CDS.2516 or Curtobacterium_flaccumfaciens_MEB126__.RAST.CDS.3364 or Curtobacterium_flaccumfaciens_MEB126__.RAST.CDS.213) and Curtobacterium_flaccumfaciens_MEB126__.RAST.CDS.2517) or ((Curtobacterium_flaccumfaciens_MEB126__.RAST.CDS.3371 or Curtobacterium_flaccumfaciens_MEB126__.RAST.CDS.3365 or Curtobacterium_flaccumfaciens_MEB126__.RAST.CDS.1506) and (Curtobacterium_flaccumfaciens_MEB126__.RAST.CDS.1504 or Curtobacterium_flaccumfaciens_MEB126__.RAST.CDS.3116 or Curtobacterium_flaccumfaciens_MEB126__.RAST.CDS.2480 or Curtobacterium_flaccumfaciens_MEB126__.RAST.CDS.3330 or Curtobacterium_flaccumfaciens_MEB126__.RAST.CDS.3369) and (Curtobacterium_flaccumfaciens_MEB126__.RAST.CDS.3370 or Curtobacterium_flaccumfaciens_MEB126__.RAST.CDS.1505))
   MetaNetX MNXR3403

25. maltose transport via PEP:Pyr PTS
   Maltose [extracellular space] + Phosphoenolpyruvate [cytosol] → Maltose 6-phosphate [cytosol] + Pyruvate [cytosol]
   Genes: Curtobacterium_flaccumfaciens_MEB126__.RAST.CDS.759 and unknown gene and Curtobacterium_flaccumfaciens_MEB126__.RAST.CDS.757 and unknown gene
   MetaNetX MNXR3404

26. D-mannose transport via PEP:Pyr PTS
   D-Mannose [extracellular space] + Phosphoenolpyruvate [cytosol] → D-Mannose 6-phosphate [cytosol] + Pyruvate [cytosol]
   Genes: unknown gene and Curtobacterium_flaccumfaciens_MEB126__.RAST.CDS.757 and Curtobacterium_flaccumfaciens_MEB126__.RAST.CDS.759 and unknown genes
   MetaNetX MNXR3429

27. D-methionine transport via ABC system
   ATP [cytosol] + H2O [cytosol] + D-Methionine [extracellular space] → D-Methionine [cytosol] + ADP [cytosol] + H+ [cytosol] + phosphate [cytosol]
   Genes: Curtobacterium_flaccumfaciens_MEB126__.RAST.CDS.107 and Curtobacterium_flaccumfaciens_MEB126__.RAST.CDS.105 and unknown gene
   MetaNetX MNXR3489

28. L-methionine S-oxide transport via ABC system
   ATP [cytosol] + H2O [cytosol] + L-Methionine Sulfoxide [extracellular space] → L-Methionine Sulfoxide [cytosol] + ADP [cytosol] + H+ [cytosol] + phosphate [cytosol]
   Genes: Curtobacterium_flaccumfaciens_MEB126__.RAST.CDS.107 and unknown gene and Curtobacterium_flaccumfaciens_MEB126__.RAST.CDS.105
   MetaNetX MNXR3496

29. L-methionine R-oxide transport via ABC system
   L-methionine-R-sulfoxide [extracellular space] + ATP [cytosol] + H2O [cytosol] → L-methionine-R-sulfoxide [cytosol] + ADP [cytosol] + H+ [cytosol] + phosphate [cytosol]
   Genes: unknown gene and Curtobacterium_flaccumfaciens_MEB126__.RAST.CDS.105 and Curtobacterium_flaccumfaciens_MEB126__.RAST.CDS.107
   MetaNetX MNXR27805

30. L-methionine transport via ABC system
   ATP [cytosol] + H2O [cytosol] + L-methionine [extracellular space] → ADP [cytosol] + H+ [cytosol] + L-methionine [cytosol] + phosphate [cytosol]
   Genes: Curtobacterium_flaccumfaciens_MEB126__.RAST.CDS.107 and unknown gene and Curtobacterium_flaccumfaciens_MEB126__.RAST.CDS.105
   MetaNetX MNXR3503

31. mannitol transport via PEP:Pyr PTS
   D-Mannitol [extracellular space] + Phosphoenolpyruvate [cytosol] → D-Mannitol 1-phosphate [cytosol] + Pyruvate [cytosol]
   Genes: Curtobacterium_flaccumfaciens_MEB126__.RAST.CDS.755 and Curtobacterium_flaccumfaciens_MEB126__.RAST.CDS.756 and Curtobacterium_flaccumfaciens_MEB126__.RAST.CDS.759 and Curtobacterium_flaccumfaciens_MEB126__.RAST.CDS.756 and Curtobacterium_flaccumfaciens_MEB126__.RAST.CDS.757
   MetaNetX MNXR38088

32. manganese transport in via proton symport
   H+ [extracellular space] + Mn2+ [extracellular space] → Mn2+ [cytosol] + H+ [cytosol]
   Genes: Curtobacterium_flaccumfaciens_MEB126__.RAST.CDS.2828
   MetaNetX MNXR69476

33. nitrate transport in via proton symport
   H+ [extracellular space] + Nitrate [extracellular space] → Nitrate [cytosol] + H+ [cytosol]
   Genes: Curtobacterium_flaccumfaciens_MEB126__.RAST.CDS.2472
   MetaNetX MNXR3846

34. Octadecanoate transport via proton symport
   H+ [extracellular space] + octadecanoate (n-C18:0) [extracellular space] → H+ [cytosol] + octadecanoate (n-C18:0) [cytosol]
   MetaNetX MNXR3943

35. phosphate transport via ABC system, EC 3.6.3.27
   ATP [cytosol] + H2O [cytosol] + phosphate [extracellular space] → ADP [cytosol] + H+ [cytosol] + 2 phosphate [cytosol]
   Genes: Curtobacterium_flaccumfaciens_MEB126__.RAST.CDS.1116 and Curtobacterium_flaccumfaciens_MEB126__.RAST.CDS.1117 and Curtobacterium_flaccumfaciens_MEB126__.RAST.CDS.1118 and Curtobacterium_flaccumfaciens_MEB126__.RAST.CDS.1115
   MetaNetX MNXR4293

36. L-proline transport via ABC system
   ATP [cytosol] + H2O [cytosol] + L-proline [extracellular space] → ADP [cytosol] + H+ [cytosol] + phosphate [cytosol] + L-proline [cytosol]
   Genes: Curtobacterium_flaccumfaciens_MEB126__.RAST.CDS.2264 or Curtobacterium_flaccumfaciens_MEB126__.RAST.CDS.2923 or Curtobacterium_flaccumfaciens_MEB126__.RAST.CDS.2261
   MetaNetX MNXR4453

37. Putrescine-ABC transport, EC 3.6.3.31
   ATP [cytosol] + H2O [cytosol] + Putrescine [extracellular space] → Putrescine [cytosol] + ADP [cytosol] + H+ [cytosol] + phosphate [cytosol]
   Genes: unknown genes and (Curtobacterium_flaccumfaciens_MEB126__.RAST.CDS.3209 or Curtobacterium_flaccumfaciens_MEB126__.RAST.CDS.1086) and unknown genes
   MetaNetX MNXR29076

38. D-ribose transport via ABC system, EC 3.6.3.17
   ATP [cytosol] + H2O [cytosol] + D-ribose [extracellular space] → ADP [cytosol] + H+ [cytosol] + phosphate [cytosol] + D-ribose [cytosol]
   Genes: unknown gene and (Curtobacterium_flaccumfaciens_MEB126__.RAST.CDS.2635 or Curtobacterium_flaccumfaciens_MEB126__.RAST.CDS.739 or Curtobacterium_flaccumfaciens_MEB126__.RAST.CDS.738) and Curtobacterium_flaccumfaciens_MEB126__.RAST.CDS.2634 and unknown gene
   MetaNetX MNXR69860

39. salicin transport via PEP:Pyr PTS
   Phosphoenolpyruvate [cytosol] + Salicin [extracellular space] → Salicin 6-phosphate [cytosol] + Pyruvate [cytosol]
   Genes: unknown genes and Curtobacterium_flaccumfaciens_MEB126__.RAST.CDS.757 and Curtobacterium_flaccumfaciens_MEB126__.RAST.CDS.759 and unknown gene
   MetaNetX MNXR55898

40. sulfate transport in via proton symport
   H+ [extracellular space] + sulfate [extracellular space] ⇌ sulfate [cytosol] + H+ [cytosol]
   Genes: Curtobacterium_flaccumfaciens_MEB126__.RAST.CDS.40 or Curtobacterium_flaccumfaciens_MEB126__.RAST.CDS.10
   MetaNetX MNXR4870

41. spermidine transport via ABC system, EC 3.6.3.31
   ATP [cytosol] + H2O [cytosol] + Spermidine [extracellular space] → Spermidine [cytosol] + ADP [cytosol] + H+ [cytosol] + phosphate [cytosol]
   Genes: unknown genes and (Curtobacterium_flaccumfaciens_MEB126__.RAST.CDS.3209 or Curtobacterium_flaccumfaciens_MEB126__.RAST.CDS.1086)
   MetaNetX MNXR29075

42. sucrose transport via PEP:Pyr PTS, EC 2.7.1.69
   Phosphoenolpyruvate [cytosol] + Sucrose [extracellular space] → Pyruvate [cytosol] + Sucrose 6-phosphate [cytosol]
   Genes: Curtobacterium_flaccumfaciens_MEB126__.RAST.CDS.757 and Curtobacterium_flaccumfaciens_MEB126__.RAST.CDS.759 and Curtobacterium_flaccumfaciens_MEB126__.RAST.CDS.3290 and Curtobacterium_flaccumfaciens_MEB126__.RAST.CDS.3290
   MetaNetX MNXR4963

43. trehalose transport via PEP:Pyr PTS, EC 2.7.1.69
   Phosphoenolpyruvate [cytosol] + Trehalose [extracellular space] → Pyruvate [cytosol] + alpha,alpha-Trehalose 6-phosphate [cytosol]
   Genes: Curtobacterium_flaccumfaciens_MEB126__.RAST.CDS.757 and Curtobacterium_flaccumfaciens_MEB126__.RAST.CDS.759 and unknown genes
   MetaNetX MNXR5126

44. L-valine transport via ABC system
   ATP [cytosol] + H2O [cytosol] + L-valine [extracellular space] → ADP [cytosol] + H+ [cytosol] + phosphate [cytosol] + L-valine [cytosol]
   Genes: Curtobacterium_flaccumfaciens_MEB126__.RAST.CDS.1596 or Curtobacterium_flaccumfaciens_MEB126__.RAST.CDS.1589 or Curtobacterium_flaccumfaciens_MEB126__.RAST.CDS.1594 or Curtobacterium_flaccumfaciens_MEB126__.RAST.CDS.1595 or Curtobacterium_flaccumfaciens_MEB126__.RAST.CDS.1593
   MetaNetX MNXR5322

45. Copper transport via ABC system, EC 3.6.3.4
   Cu2+ [extracellular space] + ATP [cytosol] + H2O [cytosol] → Cu2+ [cytosol] + ADP [cytosol] + H+ [cytosol] + phosphate [cytosol]
   Genes: Curtobacterium_flaccumfaciens_MEB126__.RAST.CDS.2227 or Curtobacterium_flaccumfaciens_MEB126__.RAST.CDS.1924 or Curtobacterium_flaccumfaciens_MEB126__.RAST.CDS.876
   MetaNetX MNXR19990

46. Copper export via ATPase, EC 3.6.3, 3.6.3.4
   ATP [cytosol] + Cu2+ [cytosol] + H2O [cytosol] → ADP [cytosol] + Cu2+ [extracellular space] + H+ [cytosol] + phosphate [cytosol]
   Genes: Curtobacterium_flaccumfaciens_MEB126__.RAST.CDS.876 or Curtobacterium_flaccumfaciens_MEB126__.RAST.CDS.1924 or Curtobacterium_flaccumfaciens_MEB126__.RAST.CDS.2227
   MetaNetX MNXR19990

47. magnesium transport via ABC system, EC 3.6.3.2
   ATP [cytosol] + H2O [cytosol] + magnesium [extracellular space] → magnesium [cytosol] + ADP [cytosol] + H+ [cytosol] + phosphate [cytosol]
   MetaNetX MNXR3513

48. magnesium transport in/out via permease (no H+)
   magnesium [cytosol] ⇌ magnesium [extracellular space]
   Genes: Curtobacterium_flaccumfaciens_MEB126__.RAST.CDS.15 or Curtobacterium_flaccumfaciens_MEB126__.RAST.CDS.642 or Curtobacterium_flaccumfaciens_MEB126__.RAST.CDS.162 or Curtobacterium_flaccumfaciens_MEB126__.RAST.CDS.561
   MetaNetX MNXR3516

49. Zinc transport out via antiport
   Zinc [cytosol] + H+ [extracellular space] + potassium [extracellular space] ⇌ H+ [cytosol] + potassium [cytosol] + Zinc [extracellular space]
   Genes: Curtobacterium_flaccumfaciens_MEB126__.RAST.CDS.279
   MetaNetX MNXR27629

50. zinc transport via ABC system, EC 3.6.3.5
   ATP [cytosol] + H2O [cytosol] + Zinc [extracellular space] → ADP [cytosol] + H+ [cytosol] + phosphate [cytosol] + Zinc [cytosol]
   Genes: (Curtobacterium_flaccumfaciens_MEB126__.RAST.CDS.3037 or Curtobacterium_flaccumfaciens_MEB126__.RAST.CDS.301) and Curtobacterium_flaccumfaciens_MEB126__.RAST.CDS.302 and (Curtobacterium_flaccumfaciens_MEB126__.RAST.CDS.3039 or Curtobacterium_flaccumfaciens_MEB126__.RAST.CDS.303 or Curtobacterium_flaccumfaciens_MEB126__.RAST.CDS.3038)
   MetaNetX MNXR5385

Genes: Curtobacterium_flaccumfaciens_MEB126__.RAST.CDS.757, Curtobacterium_flaccumfaciens_MEB126__.RAST.CDS.300, Curtobacterium_flaccumfaciens_MEB126__.RAST.CDS.759, Curtobacterium_flaccumfaciens_MEB126__.RAST.CDS.2515, Curtobacterium_flaccumfaciens_MEB126__.RAST.CDS.214, Curtobacterium_flaccumfaciens_MEB126__.RAST.CDS.2517, Curtobacterium_flaccumfaciens_MEB126__.RAST.CDS.2516, Curtobacterium_flaccumfaciens_MEB126__.RAST.CDS.3364, Curtobacterium_flaccumfaciens_MEB126__.RAST.CDS.213, Curtobacterium_flaccumfaciens_MEB126__.RAST.CDS.2536, Curtobacterium_flaccumfaciens_MEB126__.RAST.CDS.2428, Curtobacterium_flaccumfaciens_MEB126__.RAST.CDS.2429, Curtobacterium_flaccumfaciens_MEB126__.RAST.CDS.563, Curtobacterium_flaccumfaciens_MEB126__.RAST.CDS.564, Curtobacterium_flaccumfaciens_MEB126__.RAST.CDS.2430, Curtobacterium_flaccumfaciens_MEB126__.RAST.CDS.643, Curtobacterium_flaccumfaciens_MEB126__.RAST.CDS.2227, Curtobacterium_flaccumfaciens_MEB126__.RAST.CDS.1924, Curtobacterium_flaccumfaciens_MEB126__.RAST.CDS.876, Curtobacterium_flaccumfaciens_MEB126__.RAST.CDS.642, Curtobacterium_flaccumfaciens_MEB126__.RAST.CDS.15, Curtobacterium_flaccumfaciens_MEB126__.RAST.CDS.561, Curtobacterium_flaccumfaciens_MEB126__.RAST.CDS.162, Curtobacterium_flaccumfaciens_MEB126__.RAST.CDS.597, Curtobacterium_flaccumfaciens_MEB126__.RAST.CDS.2264, Curtobacterium_flaccumfaciens_MEB126__.RAST.CDS.2923, Curtobacterium_flaccumfaciens_MEB126__.RAST.CDS.2261, Curtobacterium_flaccumfaciens_MEB126__.RAST.CDS.2262, Curtobacterium_flaccumfaciens_MEB126__.RAST.CDS.1160, Curtobacterium_flaccumfaciens_MEB126__.RAST.CDS.3072, Curtobacterium_flaccumfaciens_MEB126__.RAST.CDS.1213, Curtobacterium_flaccumfaciens_MEB126__.RAST.CDS.1271, Curtobacterium_flaccumfaciens_MEB126__.RAST.CDS.1772, Curtobacterium_flaccumfaciens_MEB126__.RAST.CDS.864, Curtobacterium_flaccumfaciens_MEB126__.RAST.CDS.1212, Curtobacterium_flaccumfaciens_MEB126__.RAST.CDS.1273, Curtobacterium_flaccumfaciens_MEB126__.RAST.CDS.3261, Curtobacterium_flaccumfaciens_MEB126__.RAST.CDS.2412, Curtobacterium_flaccumfaciens_MEB126__.RAST.CDS.1218, Curtobacterium_flaccumfaciens_MEB126__.RAST.CDS.1275, Curtobacterium_flaccumfaciens_MEB126__.RAST.CDS.447, Curtobacterium_flaccumfaciens_MEB126__.RAST.CDS.3045, Curtobacterium_flaccumfaciens_MEB126__.RAST.CDS.486, Curtobacterium_flaccumfaciens_MEB126__.RAST.CDS.532, Curtobacterium_flaccumfaciens_MEB126__.RAST.CDS.1210, Curtobacterium_flaccumfaciens_MEB126__.RAST.CDS.1596, Curtobacterium_flaccumfaciens_MEB126__.RAST.CDS.1589, Curtobacterium_flaccumfaciens_MEB126__.RAST.CDS.1594, Curtobacterium_flaccumfaciens_MEB126__.RAST.CDS.1595, Curtobacterium_flaccumfaciens_MEB126__.RAST.CDS.1593, Curtobacterium_flaccumfaciens_MEB126__.RAST.CDS.2845, Curtobacterium_flaccumfaciens_MEB126__.RAST.CDS.3370, Curtobacterium_flaccumfaciens_MEB126__.RAST.CDS.1505, Curtobacterium_flaccumfaciens_MEB126__.RAST.CDS.1504, Curtobacterium_flaccumfaciens_MEB126__.RAST.CDS.3116, Curtobacterium_flaccumfaciens_MEB126__.RAST.CDS.2480, Curtobacterium_flaccumfaciens_MEB126__.RAST.CDS.3330, Curtobacterium_flaccumfaciens_MEB126__.RAST.CDS.3369, Curtobacterium_flaccumfaciens_MEB126__.RAST.CDS.3371, Curtobacterium_flaccumfaciens_MEB126__.RAST.CDS.1506, Curtobacterium_flaccumfaciens_MEB126__.RAST.CDS.3365, Curtobacterium_flaccumfaciens_MEB126__.RAST.CDS.107, Curtobacterium_flaccumfaciens_MEB126__.RAST.CDS.105, Curtobacterium_flaccumfaciens_MEB126__.RAST.CDS.755, Curtobacterium_flaccumfaciens_MEB126__.RAST.CDS.756, Curtobacterium_flaccumfaciens_MEB126__.RAST.CDS.2828, Curtobacterium_flaccumfaciens_MEB126__.RAST.CDS.2472, Curtobacterium_flaccumfaciens_MEB126__.RAST.CDS.1116, Curtobacterium_flaccumfaciens_MEB126__.RAST.CDS.1117, Curtobacterium_flaccumfaciens_MEB126__.RAST.CDS.1118, Curtobacterium_flaccumfaciens_MEB126__.RAST.CDS.1115, Curtobacterium_flaccumfaciens_MEB126__.RAST.CDS.3209, Curtobacterium_flaccumfaciens_MEB126__.RAST.CDS.1086, Curtobacterium_flaccumfaciens_MEB126__.RAST.CDS.2635, Curtobacterium_flaccumfaciens_MEB126__.RAST.CDS.739, Curtobacterium_flaccumfaciens_MEB126__.RAST.CDS.738, Curtobacterium_flaccumfaciens_MEB126__.RAST.CDS.2634, Curtobacterium_flaccumfaciens_MEB126__.RAST.CDS.40, Curtobacterium_flaccumfaciens_MEB126__.RAST.CDS.10, Curtobacterium_flaccumfaciens_MEB126__.RAST.CDS.3290, Curtobacterium_flaccumfaciens_MEB126__.RAST.CDS.279, Curtobacterium_flaccumfaciens_MEB126__.RAST.CDS.3037, Curtobacterium_flaccumfaciens_MEB126__.RAST.CDS.301, Curtobacterium_flaccumfaciens_MEB126__.RAST.CDS.302, Curtobacterium_flaccumfaciens_MEB126__.RAST.CDS.3039, Curtobacterium_flaccumfaciens_MEB126__.RAST.CDS.303, Curtobacterium_flaccumfaciens_MEB126__.RAST.CDS.3038

Subsystem: Transport